Fluorobenzoate degradation in Bacteroides xylanisolvens
Subsystem of 371601.815 (emmamglass/ProbioticsAndWomensHealth), a genome-scale metabolic model of Bacteroides xylanisolvens. It holds 3 reactions and 5 genes.
The model file names no subsystems; reactions are grouped by the subsystem or pathway that their identifiers have in BiGG, VMH, KEGG or MetaCyc, so a group may be only a fragment of its pathway.
Identifiers like rha:RHA1_ro02372 are KEGG genes, often of other species, which seem to stand in for this genome's matching genes.

reaction | equation | compartment | EC | gene rule | PMID
rxn07904_c: 4-fluoromuconolactone lyase (decyclizing) | 4-Fluoromuconolactone → 3-Fluoro-cis,cis-muconate + H+ | cytosol | 5.5.1.1 | rha:RHA1_ro02372 | -
rxn07908_c: 5-fluoromuconolactone lactonohydrolase | 5-Fluoromuconolactone + H2O ⇌ F- + 2 H+ + Maleylacetate | cytosol | 3.1.1.45 | llu:AKJ09_01258 or mzi:HWN40_06365 or dpg:DESPIGER_0862 or thc:TCCBUS3UF1_17280 | -
rxn07909_c: 4-fluoromuconolactone lactonohydrolase | H2O + 4-Fluoromuconolactone ⇌ 2 H+ + F- + Maleylacetate | cytosol | 3.1.1.45 | llu:AKJ09_01258 or mzi:HWN40_06365 or dpg:DESPIGER_0862 or thc:TCCBUS3UF1_17280 | -